One subsystem of AGORA2 Enterococcus faecium UAA1023, a genome-scale metabolic model of Enterococcus faecium UAA1023, version 2.01: 112 reactions and 22 genes.

1. 14-methyl-hexa-decanoyl-ACP[acyl-carrier-protein] transferase, EC 2.3.1.180
   14-methyl-hexa-decanoyl-ACP + CoA ⇌ acyl carrier protein + fa12coa,Anteiso-C17:0 CoA Anteisoheptadecanoyl-CoA  (cytosol)
   Genes: U9U_RS09710 or U9U_RS11685

2. 2-methylbutanoyl-CoA[acyl-carrier-protein] transferase, EC 2.3.1.180
   2-methylbutanoyl-CoA(4-) + acyl carrier protein ⇌ 2-methylbutanoyl-ACP,2-methylbutyryl-ACP + CoA  (cytosol)
   Genes: U9U_RS11685 or U9U_RS09710

3. 12-methyl-tetra-decanoyl-ACP[acyl-carrier-protein] transferase, EC 2.3.1.180
   12-methyl-tetra-decanoyl-ACP + CoA ⇌ acyl carrier protein + fa4coa,Anteiso-C15:0 CoA Anteisopentadecanoyl-CoA  (cytosol)
   Genes: U9U_RS11685 or U9U_RS09710

4. 2-methylpropionyl-CoA[acyl-carrier-protein] transferase, EC 2.3.1.180
   acyl carrier protein + isobutyryl-CoA(4-) ⇌ 2-methylpropionyl-ACP,isobutyryl-ACP + CoA  (cytosol)
   Genes: U9U_RS09710 or U9U_RS11685

5. 14-methyl-pentadecanoyl-ACP[acyl-carrier-protein] transferase, EC 2.3.1.180
   14-methyl-pentadecanoyl-ACP + CoA ⇌ acyl carrier protein + fa6coa,Iso-C16:0 CoA Isohexadecanoyl-CoA  (cytosol)
   Genes: U9U_RS09710 or U9U_RS11685

6. 15-methyl-hexa-decanoyl-ACP[acyl-carrier-protein] transferase, EC 2.3.1.180
   15-methyl-hexa-decanoyl-ACP + CoA ⇌ acyl carrier protein + fa11coa, Iso-C17:0 CoA Isoheptadecanoyl-CoA  (cytosol)
   Genes: U9U_RS11685 or U9U_RS09710

7. 13-methyl-tetra-decanoyl-ACP[acyl-carrier-protein] transferase, EC 2.3.1.180
   13-methyl-tetra-decanoyl-ACP + CoA ⇌ acyl carrier protein + fa3coa,Iso-C15:0 CoA Isopentadecanoyl-CoA  (cytosol)
   Genes: U9U_RS09710 or U9U_RS11685

8. 12-methyl-tridecanoyl-ACP[acyl-carrier-protein] transferase, EC 2.3.1.180
   12-methyl-tridecanoyl-ACP + CoA ⇌ acyl carrier protein + fa1coa,Iso-C14:0 CoA Isotetradecanoyl-CoA  (cytosol)
   Genes: U9U_RS11685 or U9U_RS09710

9. 3-methylbutanoyl-CoA[acyl-carrier-protein] transferase, EC 2.3.1.180
   acyl carrier protein + Isovaleryl-CoA ⇌ 3-methylbutanoyl-ACP,isovaleryl-ACP + CoA  (cytosol)
   Genes: U9U_RS11685 or U9U_RS09710

10. hexadecanoyl-ACP[acyl-carrier-protein] transferase, EC 2.3.1.180
   CoA + Palmitoyl-ACP (n-C16:0ACP) ⇌ acyl carrier protein + Palmitoyl-CoA (n-C16:0CoA)  (cytosol)
   Genes: U9U_RS11685 or U9U_RS09710

11. stearyl-ACP[acyl-carrier-protein] transferase, EC 2.3.1.180
   CoA + Octadecanoyl-ACP (n-C18:0ACP) ⇌ acyl carrier protein + Stearoyl-CoA (n-C18:0CoA)  (cytosol)
   Genes: U9U_RS11685 or U9U_RS09710

12. tetradecanoyl-ACP[acyl-carrier-protein] transferase, EC 2.3.1.180
   CoA + Myristoyl-ACP (n-C14:0ACP) ⇌ acyl carrier protein + Tetradecanoyl-CoA (n-C14:0CoA)  (cytosol)
   Genes: U9U_RS09710 or U9U_RS11685

13. myristoyl-1-acylglycerol-3-phosphate O-acyltransferase, EC 2.3.1.51
   1-tetradecanoyl-sn-glycerol 3-phosphate + Tetradecanoyl-CoA (n-C14:0CoA) → CoA + 1,2-ditetradecanoyl-sn-glycerol 3-phosphate  (cytosol)
   Genes: U9U_RS06220

14. CDP-diacylglycerol synthetase (n-C14:0), EC 2.7.7.41
   CTP + H+ + 1,2-ditetradecanoyl-sn-glycerol 3-phosphate → CDP-1,2-ditetradecanoylglycerol + Diphosphate  (cytosol)
   Genes: U9U_RS14880

15. Phosphatidylglycerol synthase (n-C14:0), EC 2.7.8.5
   CDP-1,2-ditetradecanoylglycerol + Glycerol 3-phosphate → CMP + H+ + Phosphatidylglycerophosphate (ditetradecanoyl, n-C14:0)  (cytosol)
   Genes: U9U_RS09890 or U9U_RS07025

16. stearoyl-1-acylglycerol-3-phosphate O-acyltransferase, EC 2.3.1.51
   1-octadecanoyl-sn-glycerol 3-phosphate + Stearoyl-CoA (n-C18:0CoA) → CoA + 1,2-dioctadecanoyl-sn-glycerol 3-phosphate  (cytosol)
   Genes: U9U_RS06220

17. CDP-diacylglycerol synthetase (n-C18:0), EC 2.7.7.41
   CTP + H+ + 1,2-dioctadecanoyl-sn-glycerol 3-phosphate → CDP-1,2-dioctadecanoylglycerol + Diphosphate  (cytosol)
   Genes: U9U_RS14880

18. Phosphatidylglycerol synthase (n-C18:0), EC 2.7.8.5
   CDP-1,2-dioctadecanoylglycerol + Glycerol 3-phosphate → CMP + H+ + Phosphatidylglycerophosphate (dioctadecanoyl, n-C18:0)  (cytosol)
   Genes: U9U_RS09890 or U9U_RS07025

19. phosphatidylglycerol phosphate phosphatase (n-C18:0), EC 3.1.3.27
   H2O + Phosphatidylglycerophosphate (dioctadecanoyl, n-C18:0) → Phosphatidylglycerol (dioctadecanoyl, n-C18:0) + phosphate  (cytosol)

20. stearoyl-cardiolipin synthase, EC 2.7.8.-
   2 Phosphatidylglycerol (dioctadecanoyl, n-C18:0) ⇌ cardiolipin (tetraoctadecanoyl, n-C18:0) + Glycerol  (cytosol)
   Genes: U9U_RS17770 or U9U_RS13515

21. myristoyl-cardiolipin synthase, EC 2.7.8.-
   2 Phosphatidylglycerol (ditetradecanoyl, n-C14:0) ⇌ cardiolipin (tetratetradecanoyl, n-C14:0) + Glycerol  (cytosol)
   Genes: U9U_RS13515 or U9U_RS17770

22. palmitoyl-cardiolipin synthase, EC 2.7.8.-
   2 Phosphatidylglycerol (dihexadecanoyl, n-C16:0) ⇌ cardiolipin (tetrahexadecanoyl, n-C16:0) + Glycerol  (cytosol)
   Genes: U9U_RS13515 or U9U_RS17770

23. anteisopentadecanoyl-cardiolipin synthase, EC 2.7.8.-
   2 Phosphatidylglycerol (12-methyl-tetradecanoyl, anteiso-C15) ⇌ cardiolipin (12-methyl-tetradecanoyl, anteiso-C15) + Glycerol  (cytosol)
   Genes: U9U_RS17770 or U9U_RS13515

24. anteisoheptadecanoyl-cardiolipin synthase, EC 2.7.8.-
   2 Phosphatidylglycerol (14-methyl-hexadecanoyl, anteiso-C17) ⇌ cardiolipin (14-methyl-hexadecanoyl, anteiso-C17) + Glycerol  (cytosol)
   Genes: U9U_RS13515 or U9U_RS17770

25. isotetradecanoyl-cardiolipin synthase, EC 2.7.8.-
   2 Phosphatidylglycerol (12-methyltridecanoyl, iso-C14) ⇌ cardiolipin (12-methyl-tridecanoyl, iso-C14) + Glycerol  (cytosol)
   Genes: U9U_RS13515 or U9U_RS17770

26. isopentadecanoyl-cardiolipin synthase, EC 2.7.8.-
   2 Phosphatidylglycerol (13-methyltetradecanoyl, iso-C15) ⇌ cardiolipin (13-methyl-tetradecanoyl, iso-C15) + Glycerol  (cytosol)
   Genes: U9U_RS13515 or U9U_RS17770

27. isohexadecanoyl-cardiolipin synthase, EC 2.7.8.-
   2 Phosphatidylglycerol (14-methylpentadecanoyl, iso-C16) ⇌ cardiolipin (14-methyl-pentadecanoyl, iso-C16) + Glycerol  (cytosol)
   Genes: U9U_RS17770 or U9U_RS13515

28. isoheptadecanoyl-cardiolipin synthase, EC 2.7.8.-
   2 Phosphatidylglycerol (15-methyl-hexadecanoyl, iso-C17) ⇌ cardiolipin (15-methyl-hexadecanoyl, iso-C17) + Glycerol  (cytosol)
   Genes: U9U_RS13515 or U9U_RS17770

29. Glycerol dehydrogenase, EC 1.1.1.6
   Glycerol + NAD+ → glycerone + H+ + NADH  (cytosol)
   Genes: U9U_RS15685 or U9U_RS05440

30. Glycerol Kinase, EC 2.7.1.30
   ATP + Glycerol → ADP + Glycerol 3-phosphate + H+  (cytosol)
   Genes: U9U_RS09870

31. glycerol-3-phosphate acyltransferase (C12:0), EC 2.3.1.15
   Dodecanoyl-ACP (n-C12:0ACP) + Glycerol 3-phosphate → 1-acyl-sn-glycerol 3-phosphate(2-) + acyl carrier protein  (cytosol)
   Genes: U9U_RS04385 and U9U_RS17420

32. 1-tetradecanoyl-sn-glycerol 3-phosphate O-acyltransferase (n-C12:0), EC 2.3.1.51
   1-acyl-sn-glycerol 3-phosphate(2-) + Dodecanoyl-ACP (n-C12:0ACP) → acyl carrier protein + 1,2-didodecanoyl-sn-glycerol 3-phosphate  (cytosol)
   Genes: U9U_RS06220

33. CDP-diacylglycerol synthetase (n-C12:0), EC 2.7.7.41
   CTP + H+ + 1,2-didodecanoyl-sn-glycerol 3-phosphate → CDP-1,2-didodecanoylglycerol + Diphosphate  (cytosol)
   Genes: U9U_RS14880

34. Phosphatidylglycerol synthase (n-C12:0), EC 2.7.8.5
   CDP-1,2-didodecanoylglycerol + Glycerol 3-phosphate → CMP + H+ + Phosphatidylglycerophosphate (didodecanoyl, n-C12:0)  (cytosol)
   Genes: U9U_RS07025 or U9U_RS09890

35. glycerol-3-phosphate acyltransferase (C14:0), EC 2.3.1.15
   Glycerol 3-phosphate + Myristoyl-ACP (n-C14:0ACP) → 1-tetradecanoyl-sn-glycerol 3-phosphate + acyl carrier protein  (cytosol)
   Genes: U9U_RS04385 and U9U_RS17420

36. 1-tetradecanoyl-sn-glycerol 3-phosphate O-acyltransferase (n-C14:0), EC 2.3.1.51
   1-tetradecanoyl-sn-glycerol 3-phosphate + Myristoyl-ACP (n-C14:0ACP) → acyl carrier protein + 1,2-ditetradecanoyl-sn-glycerol 3-phosphate  (cytosol)
   Genes: U9U_RS06220

37. glycerol-3-phosphate acyltransferase (C14:1), EC 2.3.1.15
   Glycerol 3-phosphate + cis-tetradec-7-enoyl-[acyl-carrier protein] (n-C14:1) → 1-tetradec-7-enoyl-sn-glycerol 3-phosphate + acyl carrier protein  (cytosol)
   Genes: U9U_RS04385 and U9U_RS17420

38. 1-tetradec-7-enoyl-sn-glycerol 3-phosphate O-acyltransferase (n-C14:1), EC 2.3.1.51
   1-tetradec-7-enoyl-sn-glycerol 3-phosphate + cis-tetradec-7-enoyl-[acyl-carrier protein] (n-C14:1) → acyl carrier protein + 1,2-ditetradec-7-enoyl-sn-glycerol 3-phosphate  (cytosol)
   Genes: U9U_RS06220

39. CDP-diacylglycerol synthetase (n-C14:1), EC 2.7.7.41
   CTP + H+ + 1,2-ditetradec-7-enoyl-sn-glycerol 3-phosphate → CDP-1,2-ditetradec-7-enoylglycerol + Diphosphate  (cytosol)
   Genes: U9U_RS14880

40. Phosphatidylglycerol synthase (n-C14:1), EC 2.7.8.5
   CDP-1,2-ditetradec-7-enoylglycerol + Glycerol 3-phosphate → CMP + H+ + Phosphatidylglycerophosphate (ditetradec-7-enoyl, n-C14:1)  (cytosol)
   Genes: U9U_RS09890 or U9U_RS07025

41. glycerol-3-phosphate acyltransferase (C16:0), EC 2.3.1.15
   Glycerol 3-phosphate + Palmitoyl-ACP (n-C16:0ACP) → 1-hexadecanoyl-sn-glycerol 3-phosphate + acyl carrier protein  (cytosol)
   Genes: U9U_RS04385 and U9U_RS17420

42. palmitoyl-1-acylglycerol-3-phosphate O-acyltransferase, EC 2.3.1.51
   1-hexadecanoyl-sn-glycerol 3-phosphate + Palmitoyl-CoA (n-C16:0CoA) → CoA + 1,2-dihexadecanoyl-sn-glycerol 3-phosphate  (cytosol)
   Genes: U9U_RS06220

43. CDP-diacylglycerol synthetase (n-C16:0), EC 2.7.7.41
   CTP + H+ + 1,2-dihexadecanoyl-sn-glycerol 3-phosphate → CDP-1,2-dihexadecanoylglycerol + Diphosphate  (cytosol)
   Genes: U9U_RS14880

44. Phosphatidylglycerol synthase (n-C16:0), EC 2.7.8.5
   CDP-1,2-dihexadecanoylglycerol + Glycerol 3-phosphate → CMP + H+ + Phosphatidylglycerophosphate (dihexadecanoyl, n-C16:0)  (cytosol)
   Genes: U9U_RS09890 or U9U_RS07025

45. 1-hexadecanoyl-sn-glycerol 3-phosphate O-acyltransferase (n-C16:0), EC 2.3.1.51
   1-hexadecanoyl-sn-glycerol 3-phosphate + Palmitoyl-ACP (n-C16:0ACP) → acyl carrier protein + 1,2-dihexadecanoyl-sn-glycerol 3-phosphate  (cytosol)
   Genes: U9U_RS06220

46. glycerol-3-phosphate acyltransferase (C16:1), EC 2.3.1.15
   Glycerol 3-phosphate + cis-hexadec-9-enoyl-[acyl-carrier protein] (n-C16:1) → 1-hexadec-9-enoyl-sn-glycerol 3-phosphate + acyl carrier protein  (cytosol)
   Genes: U9U_RS04385 and U9U_RS17420

47. 1-hexadec-7-enoyl-sn-glycerol 3-phosphate O-acyltransferase (n-C16:1), EC 2.3.1.51
   1-hexadec-9-enoyl-sn-glycerol 3-phosphate + cis-hexadec-9-enoyl-[acyl-carrier protein] (n-C16:1) → acyl carrier protein + 1,2-dihexadec-9-enoyl-sn-glycerol 3-phosphate  (cytosol)
   Genes: U9U_RS06220

48. CDP-diacylglycerol synthetase (n-C16:1), EC 2.7.7.41
   CTP + H+ + 1,2-dihexadec-9-enoyl-sn-glycerol 3-phosphate → CDP-1,2-dihexadec-9-enoylglycerol + Diphosphate  (cytosol)
   Genes: U9U_RS14880

49. Phosphatidylglycerol synthase (n-C16:1), EC 2.7.8.5
   CDP-1,2-dihexadec-9-enoylglycerol + Glycerol 3-phosphate → CMP + H+ + Phosphatidylglycerophosphate (dihexadec-9-enoyl, n-C16:1)  (cytosol)
   Genes: U9U_RS09890 or U9U_RS07025

50. glycerol-3-phosphate acyltransferase (C18:0), EC 2.3.1.15
   Glycerol 3-phosphate + Octadecanoyl-ACP (n-C18:0ACP) → 1-octadecanoyl-sn-glycerol 3-phosphate + acyl carrier protein  (cytosol)
   Genes: U9U_RS17420 and U9U_RS04385

51. 1-octadecanoyl-sn-glycerol 3-phosphate O-acyltransferase (n-C18:0), EC 2.3.1.51
   1-octadecanoyl-sn-glycerol 3-phosphate + Octadecanoyl-ACP (n-C18:0ACP) → acyl carrier protein + 1,2-dioctadecanoyl-sn-glycerol 3-phosphate  (cytosol)
   Genes: U9U_RS06220

52. glycerol-3-phosphate acyltransferase (C18:1), EC 2.3.1.15
   Glycerol 3-phosphate + cis-octadec-11-enoyl-[acyl-carrier protein] (n-C18:1) → 1-octadec-11-enoyl-sn-glycerol 3-phosphate + acyl carrier protein  (cytosol)
   Genes: U9U_RS17420 and U9U_RS04385

53. 1-octadec-7-enoyl-sn-glycerol 3-phosphate O-acyltransferase (n-C18:1), EC 2.3.1.51
   1-octadec-11-enoyl-sn-glycerol 3-phosphate + cis-octadec-11-enoyl-[acyl-carrier protein] (n-C18:1) → acyl carrier protein + 1,2-dioctadec-11-enoyl-sn-glycerol 3-phosphate  (cytosol)
   Genes: U9U_RS06220

54. CDP-diacylglycerol synthetase (n-C18:1), EC 2.7.7.41
   CTP + H+ + 1,2-dioctadec-11-enoyl-sn-glycerol 3-phosphate → CDP-1,2-dioctadec-11-enoylglycerol + Diphosphate  (cytosol)
   Genes: U9U_RS14880

55. Phosphatidylglycerol synthase (n-C18:1), EC 2.7.8.5
   CDP-1,2-dioctadec-11-enoylglycerol + Glycerol 3-phosphate → CMP + H+ + Phosphatidylglycerophosphate (dioctadec-11-enoyl, n-C18:1)  (cytosol)
   Genes: U9U_RS07025 or U9U_RS09890

56. anteisopentadecanoyl-glycerol-3-phosphate O-acyltransferase, EC 2.3.1.15
   fa4coa,Anteiso-C15:0 CoA Anteisopentadecanoyl-CoA + Glycerol 3-phosphate + H+ → 1-anteisopentadecanoyl-sn-glycerol 3-phosphate (12-methyl-tetradecanoyl, anteiso-C15) + CoA  (cytosol)
   Genes: U9U_RS04385 and U9U_RS17420

57. anteisopentadecanoyl-1-acylglycerol-3-phosphate O-acyltransferase, EC 2.3.1.51
   1-anteisopentadecanoyl-sn-glycerol 3-phosphate (12-methyl-tetradecanoyl, anteiso-C15) + fa4coa,Anteiso-C15:0 CoA Anteisopentadecanoyl-CoA → CoA + H+ + 1,2-dianteisopentadecanoyl-sn-glycerol 3-phosphate (12-methyl-tetradecanoyl, anteiso-C15)  (cytosol)
   Genes: U9U_RS06220

58. anteisopentadecanoyl-phosphatidate cytidylyltransferase, EC 2.7.7.41
   CTP + H+ + 1,2-dianteisopentadecanoyl-sn-glycerol 3-phosphate (12-methyl-tetradecanoyl, anteiso-C15) → CDP-1,2-dianteisopentadecanoylglycerol (12-methyl-tetradecanoyl, anteiso-C15) + Diphosphate  (cytosol)
   Genes: U9U_RS14880

59. anteisopentadecanoyl-CDPdiacylglycerolsn-glycerol-3-phosphate 3-phosphatidyltransferase, EC 2.7.8.5
   CDP-1,2-dianteisopentadecanoylglycerol (12-methyl-tetradecanoyl, anteiso-C15) + Glycerol 3-phosphate → CMP + H+ + Phosphatidylglycerophosphate (12-methyl-tetradecanoyl, anteiso-C15)  (cytosol)
   Genes: U9U_RS09890 or U9U_RS07025

60. anteisoheptadecanoyl-glycerol-3-phosphate O-acyltransferase, EC 2.3.1.15
   fa12coa,Anteiso-C17:0 CoA Anteisoheptadecanoyl-CoA + Glycerol 3-phosphate → 1-anteisoheptadecanoyl-sn-glycerol 3-phosphate (14-methyl-hexadecanoyl, anteiso-C17) + CoA  (cytosol)
   Genes: U9U_RS04385 and U9U_RS17420

61. anteisoheptadecanoyl-1-acylglycerol-3-phosphate O-acyltransferase, EC 2.3.1.51
   1-anteisoheptadecanoyl-sn-glycerol 3-phosphate (14-methyl-hexadecanoyl, anteiso-C17) + fa12coa,Anteiso-C17:0 CoA Anteisoheptadecanoyl-CoA → CoA + 1,2-dianteisoheptadecanoyl-sn-glycerol 3-phosphate (14-methyl-hexadecanoyl, anteiso-C17)  (cytosol)
   Genes: U9U_RS06220

62. anteisoheptadecanoyl-phosphatidate cytidylyltransferase, EC 2.7.7.41
   CTP + H+ + 1,2-dianteisoheptadecanoyl-sn-glycerol 3-phosphate (14-methyl-hexadecanoyl, anteiso-C17) → CDP-1,2-dianteisoheptadecanoylglycerol (14-methyl-hexadecanoyl, anteiso-C17) + Diphosphate  (cytosol)
   Genes: U9U_RS14880

63. anteisoheptadecanoyl-CDPdiacylglycerolsn-glycerol-3-phosphate 3-phosphatidyltransferase, EC 2.7.8.5
   CDP-1,2-dianteisoheptadecanoylglycerol (14-methyl-hexadecanoyl, anteiso-C17) + Glycerol 3-phosphate → CMP + H+ + Phosphatidylglycerophosphate (14-methyl-hexadecanoyl, anteiso-C17)  (cytosol)
   Genes: U9U_RS07025 or U9U_RS09890

64. anteisoheptadecanoyl-Phosphatidylglycerophosphate phosphohydrolase, EC 3.1.3.27
   H2O + Phosphatidylglycerophosphate (14-methyl-hexadecanoyl, anteiso-C17) → Phosphatidylglycerol (14-methyl-hexadecanoyl, anteiso-C17) + phosphate  (cytosol)

65. anteisoheptadecanoyl-CDPdiacylglycerol-serine O-phosphatidyltransferase, EC 2.7.8.8
   CDP-1,2-dianteisoheptadecanoylglycerol (14-methyl-hexadecanoyl, anteiso-C17) + L-serine → CMP + H+ + Phosphatidylserine (14-methyl-hexadecanoyl, anteiso-C17)  (cytosol)

66. anteisoheptadecanoyl-phosphatidylserine decarboxylase, EC 4.1.1.65
   H+ + Phosphatidylserine (14-methyl-hexadecanoyl, anteiso-C17) → CO2 + Phosphatidylethanolamine (14-methyl-hexadecanoyl, anteiso-C17)  (cytosol)

67. anteisoheptadecanoyl-phosphatidic acid phosphatase, EC 3.1.3.4
   H2O + 1,2-dianteisoheptadecanoyl-sn-glycerol 3-phosphate (14-methyl-hexadecanoyl, anteiso-C17) → 1,2-Dianteisoheptadecanoyl-sn-glycerol + phosphate  (cytosol)

68. anteisoheptadecanoyl-UDP-glucosyltransferase (monoglucosyl)
   1,2-Dianteisoheptadecanoyl-sn-glycerol + UDPglucose ⇌ H+ + Monoglucosyl-1,2 dianteisoheptadecanoylglycerol + UDP  (cytosol)

69. anteisoheptadecanoyl-UDP-glucosyltransferase (diglucosyl)
   Monoglucosyl-1,2 dianteisoheptadecanoylglycerol + UDPglucose ⇌ Diglucosyl-1,2 dianteisoheptadecanoylglycerol + H+ + UDP  (cytosol)

70. anteisoheptadecanoyl-Diacylglycerol kinase, EC 2.7.1.107
   1,2-Dianteisoheptadecanoyl-sn-glycerol + ATP → ADP + H+ + 1,2-dianteisoheptadecanoyl-sn-glycerol 3-phosphate (14-methyl-hexadecanoyl, anteiso-C17)  (cytosol)
   Genes: U9U_RS13770

71. isotetradecanoyl-glycerol-3-phosphate O-acyltransferase, EC 2.3.1.15
   Glycerol 3-phosphate + H+ + fa1coa,Iso-C14:0 CoA Isotetradecanoyl-CoA → 1-isotetradecanoyl-sn-glycerol 3-phosphate (12-methyl-tridecanoyl, iso-C14) + CoA  (cytosol)
   Genes: U9U_RS17420 and U9U_RS04385

72. isotetradecanoyl-1-acylglycerol-3-phosphate O-acyltransferase, EC 2.3.1.51
   1-isotetradecanoyl-sn-glycerol 3-phosphate (12-methyl-tridecanoyl, iso-C14) + fa1coa,Iso-C14:0 CoA Isotetradecanoyl-CoA → CoA + H+ + 1,2-diisotetradecanoyl-sn-glycerol 3-phosphate (12-methyl-tridecanoyl, iso-C14)  (cytosol)
   Genes: U9U_RS06220

73. isotetradecanoyl-phosphatidate cytidylyltransferase, EC 2.7.7.41
   CTP + H+ + 1,2-diisotetradecanoyl-sn-glycerol 3-phosphate (12-methyl-tridecanoyl, iso-C14) → CDP-1,2-diisotetradecanoylglycerol (12-methyl-tridecanoyl, iso-C14) + Diphosphate  (cytosol)
   Genes: U9U_RS14880

74. isotetradecanoyl-CDPdiacylglycerolsn-glycerol-3-phosphate 3-phosphatidyltransferase, EC 2.7.8.5
   CDP-1,2-diisotetradecanoylglycerol (12-methyl-tridecanoyl, iso-C14) + Glycerol 3-phosphate → CMP + H+ + Phosphatidylglycerophosphate (12-methyltridecanoyl, iso-C14)  (cytosol)
   Genes: U9U_RS09890 or U9U_RS07025

75. isopentadecanoyl-glycerol-3-phosphate O-acyltransferase, EC 2.3.1.15
   Glycerol 3-phosphate + H+ + fa3coa,Iso-C15:0 CoA Isopentadecanoyl-CoA → 1-isopentadecanoyl-sn-glycerol 3-phosphate (13-methyl-tetradecanoyl, iso-C15) + CoA  (cytosol)
   Genes: U9U_RS04385 and U9U_RS17420

76. isopentadecanoyl-1-acylglycerol-3-phosphate O-acyltransferase, EC 2.3.1.51
   1-isopentadecanoyl-sn-glycerol 3-phosphate (13-methyl-tetradecanoyl, iso-C15) + fa3coa,Iso-C15:0 CoA Isopentadecanoyl-CoA → CoA + H+ + 1,2-diisopentadecanoyl-sn-glycerol 3-phosphate (13-methyl-tetradecanoyl, iso-C15)  (cytosol)
   Genes: U9U_RS06220

77. isopentadecanoyl-phosphatidate cytidylyltransferase, EC 2.7.7.41
   CTP + H+ + 1,2-diisopentadecanoyl-sn-glycerol 3-phosphate (13-methyl-tetradecanoyl, iso-C15) → CDP-1,2-diisopentadecanoylglycerol (13-methyl-tetradecanoyl, iso-C15) + Diphosphate  (cytosol)
   Genes: U9U_RS14880

78. isopentadecanoyl-CDPdiacylglycerolsn-glycerol-3-phosphate 3-phosphatidyltransferase, EC 2.7.8.5
   CDP-1,2-diisopentadecanoylglycerol (13-methyl-tetradecanoyl, iso-C15) + Glycerol 3-phosphate → CMP + H+ + Phosphatidylglycerophosphate (13-methyltetradecanoyl, iso-C15)  (cytosol)
   Genes: U9U_RS09890 or U9U_RS07025

79. isohexadecanoyl-glycerol-3-phosphate O-acyltransferase, EC 2.3.1.15
   Glycerol 3-phosphate + H+ + fa6coa,Iso-C16:0 CoA Isohexadecanoyl-CoA → 1-isohexadecanoyl-sn-glycerol 3-phosphate (14-methyl-pentadecanoyl, iso-C16) + CoA  (cytosol)
   Genes: U9U_RS04385 and U9U_RS17420

80. isohexadecanoyl-1-acylglycerol-3-phosphate O-acyltransferase, EC 2.3.1.51
   1-isohexadecanoyl-sn-glycerol 3-phosphate (14-methyl-pentadecanoyl, iso-C16) + fa6coa,Iso-C16:0 CoA Isohexadecanoyl-CoA → CoA + H+ + 1,2-diisohexadecanoyl-sn-glycerol 3-phosphate (14-methyl-pentadecanoyl, iso-C16)  (cytosol)
   Genes: U9U_RS06220

81. isohexadecanoyl-phosphatidate cytidylyltransferase, EC 2.7.7.41
   CTP + H+ + 1,2-diisohexadecanoyl-sn-glycerol 3-phosphate (14-methyl-pentadecanoyl, iso-C16) → CDP-1,2-diisohexadecanoylglycerol (14-methyl-pentadecanoyl, iso-C16) + Diphosphate  (cytosol)
   Genes: U9U_RS14880

82. isohexadecanoyl-CDPdiacylglycerolsn-glycerol-3-phosphate 3-phosphatidyltransferase, EC 2.7.8.5
   CDP-1,2-diisohexadecanoylglycerol (14-methyl-pentadecanoyl, iso-C16) + Glycerol 3-phosphate → CMP + H+ + Phosphatidylglycerophosphate (14-methylpentadecanoyl, iso-C16)  (cytosol)
   Genes: U9U_RS09890 or U9U_RS07025

83. isoheptadecanoyl-glycerol-3-phosphate O-acyltransferase, EC 2.3.1.15
   Glycerol 3-phosphate + fa11coa, Iso-C17:0 CoA Isoheptadecanoyl-CoA → 1-isoheptadecanoyl-sn-glycerol 3-phosphate (15-methyl-hexadecanoyl, iso-C17) + CoA  (cytosol)
   Genes: U9U_RS04385 and U9U_RS17420

84. isoheptadecanoyl-1-acylglycerol-3-phosphate O-acyltransferase, EC 2.3.1.51
   1-isoheptadecanoyl-sn-glycerol 3-phosphate (15-methyl-hexadecanoyl, iso-C17) + fa11coa, Iso-C17:0 CoA Isoheptadecanoyl-CoA → CoA + 1,2-diisoheptadecanoyl-sn-glycerol 3-phosphate (15-methyl-hexadecanoyl, iso-C17)  (cytosol)
   Genes: U9U_RS06220

85. isoheptadecanoyl-phosphatidate cytidylyltransferase, EC 2.7.7.41
   CTP + H+ + 1,2-diisoheptadecanoyl-sn-glycerol 3-phosphate (15-methyl-hexadecanoyl, iso-C17) → CDP-1,2-diisoheptadecanoylglycerol (15-methyl-hexadecanoyl, iso-C17) + Diphosphate  (cytosol)
   Genes: U9U_RS14880

86. isoheptadecanoyl-CDPdiacylglycerolsn-glycerol-3-phosphate 3-phosphatidyltransferase, EC 2.7.8.5
   CDP-1,2-diisoheptadecanoylglycerol (15-methyl-hexadecanoyl, iso-C17) + Glycerol 3-phosphate → CMP + H+ + Phosphatidylglycerophosphate (15-methyl-hexadecanoyl, iso-C17)  (cytosol)
   Genes: U9U_RS07025 or U9U_RS09890

87. isoheptadecanoyl-Phosphatidylglycerophosphate phosphohydrolase, EC 3.1.3.27
   H2O + Phosphatidylglycerophosphate (15-methyl-hexadecanoyl, iso-C17) → Phosphatidylglycerol (15-methyl-hexadecanoyl, iso-C17) + phosphate  (cytosol)

88. isoheptadecanoyl-CDPdiacylglycerol-serine O-phosphatidyltransferase, EC 2.7.8.8
   CDP-1,2-diisoheptadecanoylglycerol (15-methyl-hexadecanoyl, iso-C17) + L-serine → CMP + H+ + Phosphatidylserine (15-methyl-hexadecanoyl, iso-C17)  (cytosol)

89. isoheptadecanoyl-phosphatidylserine decarboxylase, EC 4.1.1.65
   H+ + Phosphatidylserine (15-methyl-hexadecanoyl, iso-C17) → CO2 + Phosphatidylethanolamine (15-methyl-hexadecanoyl, iso-C17)  (cytosol)

90. isoheptadecanoyl-phosphatidic acid phosphatase, EC 3.1.3.4
   H2O + 1,2-diisoheptadecanoyl-sn-glycerol 3-phosphate (15-methyl-hexadecanoyl, iso-C17) → 1,2-Diisoheptadecanoyl-sn-glycerol + phosphate  (cytosol)

91. isoheptadecanoyl-Diacylglycerol kinase, EC 2.7.1.107
   1,2-Diisoheptadecanoyl-sn-glycerol + ATP → ADP + H+ + 1,2-diisoheptadecanoyl-sn-glycerol 3-phosphate (15-methyl-hexadecanoyl, iso-C17)  (cytosol)
   Genes: U9U_RS13770

92. glycerol-3-phosphate cytidylyltransferase, EC 2.7.7.39
   CTP + Glycerol 3-phosphate + H+ → CDPglycerol + Diphosphate  (cytosol)

93. Glycerol-3-Phosphate Dehydrogenase (NAD), EC 1.1.1.94
   Glycerol 3-phosphate + NAD+ ⇌ Dihydroxyacetone phosphate + H+ + NADH  (cytosol)
   Genes: U9U_RS05290 or U9U_RS13590

94. glycerol-3-phosphate dehydrogenase (NADP), EC 1.1.1.94
   Glycerol 3-phosphate + NADP+ → Dihydroxyacetone phosphate + H+ + NADPH  (cytosol)
   Genes: U9U_RS13590 or U9U_RS05290

95. glycerol 3 phosphate oxidase, EC 1.1.3.21
   Glycerol 3-phosphate + O2 → Dihydroxyacetone phosphate + Hydrogen peroxide  (cytosol)
   Genes: U9U_RS09875

96. Phosphatidylserine syntase (n-C18:0), EC 2.7.8.8
   CDP-1,2-dioctadecanoylglycerol + L-serine → CMP + H+ + phosphatidylserine (dioctadecanoyl, n-C18:0)  (cytosol)

97. Phosphatidylserine decarboxylase (n-C18:0), EC 4.1.1.65
   H+ + phosphatidylserine (dioctadecanoyl, n-C18:0) → CO2 + phosphatidylethanolamine (dioctadecanoyl, n-C18:0)  (cytosol)

98. apolipoprotein N acyl transferase, EC 2.3.1.-
   Acetyl-CoA + H2O + 2,3,4,5-Tetrahydrodipicolinate ⇌ N Acetyl L 2 amino 6 oxopimelate + CoA  (cytosol)
   Genes: 1158549.3.1409.peg

99. diacylglycerol kinase (n-C12:0), EC 2.7.1.107
   1,2-Diacyl-sn-glycerol (didodecanoyl, n-C12:0) + ATP → ADP + H+ + 1,2-didodecanoyl-sn-glycerol 3-phosphate  (cytosol)
   Genes: U9U_RS13770

100. diacylglycerol kinase (n-C14:0), EC 2.7.1.107
   1,2-Diacyl-sn-glycerol (ditetradecanoyl, n-C14:0) + ATP → ADP + H+ + 1,2-ditetradecanoyl-sn-glycerol 3-phosphate  (cytosol)
   Genes: U9U_RS13770

101. diacylglycerol kinase (n-C14:1), EC 2.7.1.107
   1,2-Diacyl-sn-glycerol (ditetradec-7-enoyl, n-C14:1) + ATP → ADP + H+ + 1,2-ditetradec-7-enoyl-sn-glycerol 3-phosphate  (cytosol)
   Genes: U9U_RS13770

102. diacylglycerol kinase (n-C16:0), EC 2.7.1.107
   1,2-Diacyl-sn-glycerol (dihexadecanoyl, n-C16:0) + ATP → ADP + H+ + 1,2-dihexadecanoyl-sn-glycerol 3-phosphate  (cytosol)
   Genes: U9U_RS13770

103. diacylglycerol kinase (n-C16:1), EC 2.7.1.107
   1,2-Diacyl-sn-glycerol (dihexadec-9-enoyl, n-C16:1) + ATP → ADP + H+ + 1,2-dihexadec-9-enoyl-sn-glycerol 3-phosphate  (cytosol)
   Genes: U9U_RS13770

104. diacylglycerol kinase (n-C18:0), EC 2.7.1.107
   1,2-Diacyl-sn-glycerol (dioctadecanoyl, n-C18:0) + ATP → ADP + H+ + 1,2-dioctadecanoyl-sn-glycerol 3-phosphate  (cytosol)
   Genes: U9U_RS13770

105. diacylglycerol kinase (n-C18:1), EC 2.7.1.107
   1,2-Diacyl-sn-glycerol (dioctadec-11-enoyl, n-C18:1) + ATP → ADP + H+ + 1,2-dioctadec-11-enoyl-sn-glycerol 3-phosphate  (cytosol)
   Genes: U9U_RS13770

106. Glycerophosphodiester Phosphodiesterase (Glycerophosphocholine), EC 3.1.4.2, 3.1.4.46
   sn-Glycero-3-phosphocholine + H2O → Choline + Glycerol 3-phosphate + H+  (cytosol)
   Genes: U9U_RS14665 or U9U_RS14660 or U9U_RS10515 or U9U_RS14375

107. Glycerophosphodiester phosphodiesterase (Glycerophosphoethanolamine), EC 3.1.4.46
   sn-Glycero-3-phosphoethanolamine + H2O → Ethanolamine + Glycerol 3-phosphate + H+  (cytosol)
   Genes: U9U_RS14665 or U9U_RS14660 or U9U_RS10515 or U9U_RS14375

108. Glycerophosphodiester phosphodiesterase (Glycerophosphoglycerol), EC 3.1.4.46
   Glycerophosphoglycerol + H2O → Glycerol 3-phosphate + Glycerol + H+  (cytosol)
   Genes: U9U_RS14375 or U9U_RS10515 or U9U_RS14660 or U9U_RS14665

109. anteisopentadecanoyl-Diacylglycerol kinase, EC 2.7.1.107
   1,2-Dianteisopentadecanoyl-sn-glycerol + ATP → ADP + H+ + 1,2-dianteisopentadecanoyl-sn-glycerol 3-phosphate (12-methyl-tetradecanoyl, anteiso-C15)  (cytosol)
   Genes: U9U_RS13770

110. isohexadecanoyl-Diacylglycerol kinase, EC 2.7.1.107
   1,2-Diisohexadecanoyl-sn-glycerol + ATP → ADP + H+ + 1,2-diisohexadecanoyl-sn-glycerol 3-phosphate (14-methyl-pentadecanoyl, iso-C16)  (cytosol)
   Genes: U9U_RS13770

111. isopentadecanoyl-Diacylglycerol kinase, EC 2.7.1.107
   1,2-Diisopentadecanoyl-sn-glycerol + ATP → ADP + H+ + 1,2-diisopentadecanoyl-sn-glycerol 3-phosphate (13-methyl-tetradecanoyl, iso-C15)  (cytosol)
   Genes: U9U_RS13770

112. isotetradecanoyl-Diacylglycerol kinase, EC 2.7.1.107
   1,2-Diisotetradecanoyl-sn-glycerol + ATP → ADP + H+ + 1,2-diisotetradecanoyl-sn-glycerol 3-phosphate (12-methyl-tridecanoyl, iso-C14)  (cytosol)
   Genes: U9U_RS13770

Subsystem: Glycerophospholipid metabolism